Pyrimidine metabolism in Clostridium sp. CAG:451
Subsystem of 1262809.0 (lanl/friendlyNets), a genome-scale metabolic model of Clostridium sp. CAG:451. It holds 34 reactions and 11 genes.
The model file names no subsystems; reactions are grouped by the subsystem or pathway that their identifiers have in BiGG, VMH, KEGG or MetaCyc, so a group may be only a fragment of its pathway.

- dATP + Uridine <=> UMP + dADP + H+ in the cytosol. dATP:uridine 5'-phosphotransferase (EC 2.7.1.48), encoded by CDE73283.1.
- dGTP + Uridine <=> H+ + UMP + dGDP in the cytosol. dGTP:uridine 5'-phosphotransferase (EC 2.7.1.48), encoded by CDE73283.1.
- Uridine + dCTP <=> H+ + UMP + dCDP in the cytosol. dCTP:uridine 5'-phosphotransferase (EC 2.7.1.48), encoded by CDE73283.1.
- Uridine + dUTP <=> H+ + UMP + dUDP in the cytosol. dUTP:uridine 5'-phosphotransferase (EC 2.7.1.48), encoded by CDE73283.1.
- ATP + H+ + UMP => ADP + UDP in the cytosol. ATP:UMP phosphotransferase (EC 2.7.4.14, 2.7.4.22, 2.7.4.4), no gene assigned.
- dUTP + Cytidine <=> dUDP + CMP + H+ in the cytosol. dUTP:cytidine 5'-phosphotransferase (EC 2.7.1.48), encoded by CDE73283.1.
- ATP + H+ + dUMP <=> ADP + dUDP in the cytosol. ATP:dUMP phosphotransferase (EC 2.7.4.4, 2.7.4.9), encoded by CDE73337.1.
- dCTP + Cytidine <=> CMP + dCDP + H+ in the cytosol. dCTP:cytidine 5'-phosphotransferase (EC 2.7.1.48), encoded by CDE73283.1.
- dGTP + Cytidine <=> CMP + H+ + dGDP in the cytosol. dGTP:cytidine 5'-phosphotransferase (EC 2.7.1.48), encoded by CDE73283.1.
- dATP + Cytidine <=> CMP + H+ + dADP in the cytosol. dATP:cytidine 5'-phosphotransferase (EC 2.7.1.48), encoded by CDE73283.1.
- Thymidine + Phosphate <=> Thymine + deoxyribose-1-phosphate in the cytosol. thymidine:phosphate deoxy-alpha-D-ribosyltransferase (EC 2.4.2.2, 2.4.2.4), encoded by CDE74277.1.
- Phosphate + Deoxyuridine <=> Uracil + deoxyribose-1-phosphate in the cytosol. deoxyuridine:orthophosphate 2-deoxy-D-ribosyltransferase (EC 2.4.2.1, 2.4.2.23, 2.4.2.3), encoded by CDE74277.1 or CDE73859.1.
- Uracil + ribose-5-phosphate => Pseudouridine 5'-phosphate + H2O in the cytosol. uracil hydro-lyase (adding D-ribose 5-phosphate;pseudouridine-5'-phosphate-forming) (EC 3.2.-.-, 4.2.1.70), encoded by CDE74468.1.
- Phosphate + Uridine <=> Uracil + Ribose 1-phosphate in the cytosol. Uridine:phosphate alpha-D-ribosyltransferase (EC 2.4.2.2, 2.4.2.3), encoded by CDE74277.1.
- Phosphate + Cytidine <=> Cytosine + Ribose 1-phosphate in the cytosol. Cytidine:orthophosphate alpha-D-ribosyltransferase (EC 2.4.2.2), encoded by CDE74277.1.
- Deoxyuridine + ATP => ADP + H+ + dUMP in the cytosol. ATP:deoxyuridine 5'-phosphotransferase (EC 2.7.1.21), encoded by CDE74522.1.
- ATP + Thymidine => dTMP + ADP + H+ in the cytosol. ATP:thymidine 5'-phosphotransferase (EC 2.7.1.21), encoded by CDE74522.1.
- ATP + H+ + dTMP <=> ADP + dTDP in the cytosol. ATP:dTMP phosphotransferase (EC 2.7.4.12, 2.7.4.13, 2.7.4.9), encoded by CDE73337.1.
- ATP + dTDP => ADP + TTP in the cytosol. ATP:dTDP phosphotransferase (EC 2.7.4.6), no gene assigned.
- TTP + Uridine => dTDP + H+ + UMP in the cytosol. dTTP:uridine 5'-phosphotransferase (EC 2.7.1.48), encoded by CDE73283.1.
- TTP + Cytidine => CMP + H+ + dTDP in the cytosol. dTTP:cytidine 5'-phosphotransferase (EC 2.7.1.48), encoded by CDE73283.1.
- ATP + CMP + H+ => ADP + CDP in the cytosol. ATP:CMP phosphotransferase (EC 2.7.4.14, 2.7.4.25), no gene assigned.
- ATP + CDP => ADP + CTP in the cytosol. ATP:CDP phosphotransferase (EC 2.7.4.6), no gene assigned.
- trdrd + CTP => trdox + H2O + dCTP in the cytosol. 2'-Deoxyuridine 5'-triphosphate:oxydized-thioredoxin 2'-oxidoreductase (EC 1.17.4.2), encoded by CDE73883.1.
- NADPH + H+ + trdox <=> NADP + trdrd in the cytosol. NADPH:oxidized-thioredoxin oxidoreductase (EC 1.6.4.5, 1.8.1.9), encoded by CDE73279.1.
- UTP + trdrd => H2O + dUTP + trdox in the cytosol. 2'-Deoxyuridine 5'-triphosphate:oxydized-thioredoxin 2'-oxidoreductase (EC 1.17.4.2), encoded by CDE73883.1.
- H2O + dUTP => PPi + 2 H+ + dUMP in the cytosol. dUTP nucleotidohydrolase (EC 3.6.1.19, 3.6.1.23), encoded by CDE73885.1.
- Deoxycytidine + ATP => ADP + H+ + dCMP in the cytosol. ATP:deoxycitidine 5'-phosphotransferase (EC 2.7.1.145, 2.7.1.74), no gene assigned.
- dCMP + H2O + H+ => NH3 + dUMP in the cytosol. dCMP aminohydrolase (EC 3.5.4.12), encoded by CDE74112.1.
- ATP + H+ + dCMP => ADP + dCDP in the cytosol. ATP:dCMP phosphotransferase (EC 2.7.4.14, 2.7.4.25), no gene assigned.
- ATP + UDP => ADP + UTP in the cytosol. ATP:UDP phosphotransferase (EC 2.7.4.6), no gene assigned.
- UTP + Uridine => UDP + H+ + UMP in the cytosol. UTP:uridine 5'-phosphotransferase (EC 2.7.1.48), encoded by CDE73283.1.
- H2O + ATP + L-Glutamine + UTP => ADP + Phosphate + L-Glutamate + CTP + 2 H+ in the cytosol. UTP:L-glutamine amido-ligase (ADP-forming) (EC 6.3.4.2), encoded by CDE73418.1.
- ATP + NH3 + UTP => ADP + Phosphate + CTP + 2 H+ in the cytosol. UTP:ammonia ligase(ADP-forming) (EC 6.3.4.2), encoded by CDE73418.1.